A KEGG organism pathway
Organism: Sesamum indicum (sesame) (Eukaryotes > Plants > Eudicots > Sesame family) (part 11 of 13)
Derived from the reference map by orthology, which does not show that the pathway is active here.

## Further reactions
- Tyramine <=> 4-Hydroxyphenylacetaldehyde. Tyramine + H2O + Oxygen <=> 4-Hydroxyphenylacetaldehyde + Ammonia + Hydrogen peroxide (R02382, EC 1.4.3.21). Catalysed by primary-amine oxidase: LOC105157267, LOC105164213, LOC105164214, LOC105171340, LOC105171578, LOC105171579, LOC105172783, LOC105179376.
- Very-long-chain acyl-CoA <=> Very-long-chain trans-2,3-dehydroacyl-CoA. Very-long-chain acyl-CoA + NADP+ <=> Very-long-chain trans-2,3-dehydroacyl-CoA + NADPH + H+ (R10828, EC 1.3.1.93). Catalysed by very-long-chain enoyl-CoA reductase: CER10 (105171911).
- 1,3-Diaminopropane <=> 3-Aminopropanal. 1,3-Diaminopropane + Oxygen + H2O <=> 3-Aminopropanal + Ammonia + Hydrogen peroxide (R03139, EC 1.4.3.21). Catalysed by primary-amine oxidase: LOC105157267, LOC105164213, LOC105164214, LOC105171340, LOC105171578, LOC105171579, LOC105172783, LOC105179376.
- (S)-4-Hydroxymandelonitrile <=> Dhurrin. Dhurrin + H2O <=> (S)-4-Hydroxymandelonitrile + beta-D-Glucose (R10035, EC 3.2.1.21). Catalysed by beta-glucosidase: BGLU40, BGLU41; beta-glucosidase: 105161676, 105163879, 105164008, 105168898, 105170098, 105170099, 105170243, 105170244, 105170959, 105173942, 105173943, 105173945, 105178753, 105179433, 110012609; beta-glucosidase: 105166691, 105177022, 105177023, 105177024, 105177085.
- Sphinganine <=> Sphinganine 1-phosphate. ATP + Sphinganine <=> ADP + Sphinganine 1-phosphate (R02976, EC 2.7.1.91). Catalysed by sphingosine kinase: SPHK1.
- Sphinganine 1-phosphate <=> Ethanolamine phosphate. Sphinganine 1-phosphate <=> Ethanolamine phosphate + Hexadecanal (R02464, EC 4.1.2.27). Catalysed by sphinganine-1-phosphate aldolase: DPL1.
- Sphinganine <=> Dihydroceramide. Dihydroceramide + H2O <=> Fatty acid + Sphinganine (R06518, EC 3.5.1.23). Catalysed by dihydroceramidase: LOC105158669 (105158669), LOC105179607 (105179607); neutral ceramidase: 105164019, 105177991.
- Dihydroceramide <=> Phytoceramide. Dihydroceramide + 2 Ferrocytochrome b5 + Oxygen + 2 H+ <=> Phytoceramide + 2 Ferricytochrome b5 + H2O (R06526, EC 1.14.18.5). Catalysed by sphinganine C4-monooxygenase: 105156541, 105158913, 105159960.
- Sphinganine <=> Phytosphingosine. Sphinganine + 2 Ferrocytochrome b5 + Oxygen + 2 H+ <=> Phytosphingosine + 2 Ferricytochrome b5 + H2O (R06525, EC 1.14.18.5). Catalysed by sphinganine C4-monooxygenase: 105156541, 105158913, 105159960.
- Phytosphingosine <=> Phytoceramide. Phytoceramide + H2O <=> Fatty acid + Phytosphingosine (R06528, EC 3.5.1.23). Catalysed by neutral ceramidase: 105164019, 105177991.
- N-Acylsphingosine <=> Ceramide 1-phosphate. ATP + N-Acylsphingosine <=> ADP + Ceramide 1-phosphate (R01495, EC 2.7.1.138). Catalysed by ceramide kinase: ACD5 (105160643).
- N-Acylsphingosine <=> Glucosylceramide. Glucosylceramide + H2O <=> D-Glucose + N-Acylsphingosine (R01498, EC 3.2.1.45). Catalysed by non-lysosomal glucosylceramidase: 105158648, 105159566, 105169069.
- S-(Hydroxymethyl)glutathione <=> S-Formylglutathione. S-(Hydroxymethyl)glutathione + NAD+ <=> S-Formylglutathione + NADH + H+ (R06983, EC 1.1.1.284). Catalysed by S-(hydroxymethyl)glutathione dehydrogenase / alcohol dehydrogenase: 105160197, 105163593, 105164765, 105164860, HOT5, 105178015.
- S-Formylglutathione <=> Formate. S-Formylglutathione + H2O <=> Formate + Glutathione (R00527, EC 3.1.2.12). Catalysed by S-formylglutathione hydrolase: SFGH (105159849).
- (GlcNAc)2 (Man)5 (Asn)1 <=> (GlcNAc)3 (Man)5 (Asn)1. UDP-N-acetyl-D-glucosamine + G00012 <=> UDP + G00013 (R05983, EC 2.4.1.101). Catalysed by alpha-1,3-mannosyl-glycoprotein beta-1,2-N-acetylglucosaminyltransferase: CGL1 (105169864).
- D-Galacturonate <=> 1-Phospho-alpha-D-galacturonate. ATP + D-Galacturonate <=> ADP + 1-Phospho-alpha-D-galacturonate (R01980, EC 2.7.1.44). Catalysed by galacturonokinase: GALAK (105173859).
- Molybdoenzyme molybdenum cofactor <=> Thio-molybdenum cofactor. Molybdoenzyme molybdenum cofactor + L-Cysteine + Reduced acceptor + H+ <=> Thio-molybdenum cofactor + L-Alanine + H2O + Acceptor (R11583, EC 2.8.1.9). Catalysed by molybdenum cofactor sulfurtransferase: ABA3 (105175074).
- Dopamine <=> 3,4-Dihydroxyphenylacetaldehyde. Dopamine + H2O + Oxygen <=> 3,4-Dihydroxyphenylacetaldehyde + Ammonia + Hydrogen peroxide (R04300, EC 1.4.3.21). Catalysed by primary-amine oxidase: LOC105157267, LOC105164213, LOC105164214, LOC105171340, LOC105171578, LOC105171579, LOC105172783, LOC105179376.
- gamma-L-Glutamyl-L-cysteine <=> 5-Oxoproline + L-Cysteine (R02743, EC 4.3.2.9). Catalysed by gamma-glutamylcyclotransferase, plant: 105159476, 105160644, 105164943.
- 5-Oxoproline <=> L-Glutamate. ATP + 5-Oxoproline + 2 H2O <=> ADP + Orthophosphate + L-Glutamate (R00251, EC 3.5.2.9). Catalysed by 5-oxoprolinase (ATP-hydrolysing): OXP1 (105158770).
- Propanoate <=> Propanoyl-CoA. ATP + Propanoate + CoA <=> AMP + Diphosphate + Propanoyl-CoA (R00925, EC 6.2.1.1). Catalysed by acetyl-CoA synthetase: ACS.
- D-Tagatose 6-phosphate <=> D-Tagatose 1,6-bisphosphate. D-Tagatose 6-phosphate + ATP <=> D-Tagatose 1,6-bisphosphate + ADP (R03236, EC 2.7.1.11). Catalysed by 6-phosphofructokinase 1: 105157834, PFK4, 105162025, 105164709, 105173571, 105173960, PFK2, 105176410, 105178265.
- D-Tagatose 6-phosphate <=> D-Tagatose 1,6-bisphosphate. CTP + D-Tagatose 6-phosphate <=> CDP + D-Tagatose 1,6-bisphosphate (R03237, EC 2.7.1.11). Catalysed by 6-phosphofructokinase 1: 105157834, PFK4, 105162025, 105164709, 105173571, 105173960, PFK2, 105176410, 105178265.
- D-Tagatose 6-phosphate <=> D-Tagatose 1,6-bisphosphate. UTP + D-Tagatose 6-phosphate <=> UDP + D-Tagatose 1,6-bisphosphate (R03238, EC 2.7.1.11). Catalysed by 6-phosphofructokinase 1: 105157834, PFK4, 105162025, 105164709, 105173571, 105173960, PFK2, 105176410, 105178265.
- D-Tagatose 6-phosphate <=> D-Tagatose 1,6-bisphosphate. ITP + D-Tagatose 6-phosphate <=> IDP + D-Tagatose 1,6-bisphosphate (R03239, EC 2.7.1.11). Catalysed by 6-phosphofructokinase 1: 105157834, PFK4, 105162025, 105164709, 105173571, 105173960, PFK2, 105176410, 105178265.
- D-myo-Inositol 1,4,5-trisphosphate <=> 1D-myo-Inositol 1,4-bisphosphate. D-myo-Inositol 1,4,5-trisphosphate + H2O <=> 1D-myo-Inositol 1,4-bisphosphate + Orthophosphate (R03394, EC 3.1.3.56). Catalysed by type I inositol polyphosphate 5-phosphatase IP5P1/2: IP5PII.
- 1D-myo-Inositol 1,4-bisphosphate <=> myo-Inositol 4-phosphate. 1D-myo-Inositol 1,4-bisphosphate + H2O <=> myo-Inositol 4-phosphate + Orthophosphate (R03393, EC 3.1.3.57). Catalysed by 3'(2'), 5'-bisphosphate nucleotidase / inositol polyphosphate 1-phosphatase: LOC105178071.
- myo-Inositol 4-phosphate <=> myo-Inositol. myo-Inositol 4-phosphate + H2O <=> myo-Inositol + Orthophosphate (R01186, EC 3.1.3.25). Catalysed by myo-inositol-1(or 4)-monophosphatase: IMPL1; inositol-phosphate phosphatase / L-galactose 1-phosphate phosphatase: LOC105168029, LOC105175262; inositol-phosphate phosphatase / L-galactose 1-phosphate phosphatase / histidinol-phosphatase: IMPL2.
- D-myo-Inositol 1,4,5-trisphosphate <=> 1D-myo-Inositol 1,3,4,5-tetrakisphosphate. 1D-myo-Inositol 1,3,4,5-tetrakisphosphate + H2O <=> D-myo-Inositol 1,4,5-trisphosphate + Orthophosphate (R03434, EC 3.1.3.62). Catalysed by multiple inositol-polyphosphate phosphatase / 2,3-bisphosphoglycerate 3-phosphatase: LOC105160857.
- 1D-myo-Inositol 1,3,4,5-tetrakisphosphate <=> 1D-myo-Inositol 1,3,4-trisphosphate. ATP + 1D-myo-Inositol 1,3,4-trisphosphate <=> ADP + 1D-myo-Inositol 1,3,4,5-tetrakisphosphate (R03428, EC 2.7.1.159). Catalysed by inositol-1,3,4-trisphosphate 5/6-kinase / inositol-tetrakisphosphate 1-kinase: LOC105159068, ITPK1, LOC105165150, LOC105169348, LOC105179082; inositol-1,3,4-trisphosphate 5/6-kinase: ITPK4.
- D-myo-Inositol 1,4,5-trisphosphate <=> 1D-myo-Inositol 1,4,5,6-tetrakisphosphate. ATP + D-myo-Inositol 1,4,5-trisphosphate <=> ADP + 1D-myo-Inositol 1,4,5,6-tetrakisphosphate (R05800, EC 2.7.1.151). Catalysed by inositol-polyphosphate multikinase: LOC105158271.
- 1D-myo-Inositol 1,4,5,6-tetrakisphosphate <=> 1D-myo-Inositol 1,3,4,5,6-pentakisphosphate. ATP + 1D-myo-Inositol 1,4,5,6-tetrakisphosphate <=> ADP + 1D-myo-Inositol 1,3,4,5,6-pentakisphosphate (R05801, EC 2.7.1.151). Catalysed by inositol-polyphosphate multikinase: LOC105158271.
- 1D-myo-Inositol 3-phosphate <=> myo-Inositol. ATP + myo-Inositol <=> ADP + 1D-myo-Inositol 3-phosphate (R07279, EC 2.7.1.64). Catalysed by 1D-myo-inositol 3-kinase: MIK (105164011).
- Agmatine <=> N-Carbamoylputrescine. Agmatine + H2O <=> N-Carbamoylputrescine + Ammonia (R01416, EC 3.5.3.12). Catalysed by agmatine deiminase: EMB1873 (105158040).
- N-Carbamoylputrescine <=> Putrescine. N-Carbamoylputrescine + H2O <=> Putrescine + CO2 + Ammonia (R01152, EC 3.5.1.53). Catalysed by N-carbamoylputrescine amidase: 105171037.
- 4-Aminobutyraldehyde <=> 4-Aminobutanoate. 4-Aminobutyraldehyde + NADP+ + H2O <=> 4-Aminobutanoate + NADPH + H+ (R01986, EC 1.2.1.3). Catalysed by aldehyde dehydrogenase (NAD+): 105155310, 105156602, 105157191, ALDH3H1, 105163575, ALDH2B7, ALDH3F1; aldehyde dehydrogenase family 7 member A1: ALDH7B4.
- 4-Aminobutyraldehyde <=> 4-Aminobutanoate. 4-Aminobutyraldehyde + NAD+ + H2O <=> 4-Aminobutanoate + NADH + H+ (R02549, EC 1.2.1.3). Catalysed by aldehyde dehydrogenase (NAD+): 105155310, 105156602, 105157191, ALDH3H1, 105163575, ALDH2B7, ALDH3F1; aldehyde dehydrogenase family 7 member A1: ALDH7B4.
- N-Methylputrescine <=> 1-Methylpyrrolinium. N-Methylputrescine + Oxygen + H+ <=> 1-Methylpyrrolinium + Hydrogen peroxide + Ammonia (R04027, EC 1.4.3.21). Catalysed by primary-amine oxidase: LOC105157267, LOC105164213, LOC105164214, LOC105171340, LOC105171578, LOC105171579, LOC105172783, LOC105179376.
- Spermidine <=> 1,3-Diaminopropane + 4-Aminobutyraldehyde. Spermidine + Oxygen + H2O <=> 1,3-Diaminopropane + 4-Aminobutyraldehyde + Hydrogen peroxide (R01914, EC 1.5.3.14). Catalysed by polyamine oxidase: PAO1, 105172222.
- Spermidine <=> Putrescine. Spermidine + Oxygen + H2O <=> Putrescine + 3-Aminopropanal + Hydrogen peroxide (R09077, EC 1.5.3.17). Catalysed by polyamine oxidase: 105167429, PAO4, 105178573.
- 3,4-Dihydroxymandelaldehyde <=> 3,4-Dihydroxyphenylethyleneglycol. 3,4-Dihydroxyphenylethyleneglycol + NAD+ <=> 3,4-Dihydroxymandelaldehyde + NADH + H+ (R04880, EC 1.1.1.1). Catalysed by alcohol dehydrogenase: LOC105156063, LOC105157374, LOC105164416; S-(hydroxymethyl)glutathione dehydrogenase / alcohol dehydrogenase: 105160197, 105163593, 105164765, 105164860, HOT5, 105178015; alcohol dehydrogenase class-P: LOC105156063, LOC105157374, LOC105164416, LOC105155589 (105155589), ADH1 (105159420), LOC105179807 (105179807), LOC105179844 (105179844).
- L-Glutamate 5-semialdehyde <=> L-Glutamate. L-Glutamate 5-semialdehyde + NAD+ + H2O <=> L-Glutamate + NADH + H+ (R00245, EC 1.2.1.88). Catalysed by 1-pyrroline-5-carboxylate dehydrogenase: ALDH12A1.
- 3'-Phosphoadenylyl sulfate <=> Adenylyl sulfate. 3'-Phosphoadenylyl sulfate + H2O <=> Adenylyl sulfate + Orthophosphate (R00508, EC 3.1.3.7). Catalysed by 3'(2'), 5'-bisphosphate nucleotidase: HL (105174755), 105175449, 105175525; 3'(2'), 5'-bisphosphate nucleotidase / inositol polyphosphate 1-phosphatase: LOC105178071.
- alpha-D-Galactose 1-phosphate <=> UDP-alpha-D-galactose. UTP + alpha-D-Galactose 1-phosphate <=> Diphosphate + UDP-alpha-D-galactose (R00502, EC 2.7.7.64). Catalysed by UDP-sugar pyrophosphorylase: USP.
- UDP-L-arabinose <=> UDP-L-arabinofuranose (R09009, EC 5.4.99.30). Catalysed by reversibly glycosylated polypeptide / UDP-arabinopyranose mutase: 105156478, 105158045, 105158147, 105162341, 105166899, 105167526, 105168513, 105177543.
- Arabinan <=> L-Arabinose. Arabinan + H2O <=> Arabinan + L-Arabinose (R01762, EC 3.2.1.55). Catalysed by alpha-L-arabinofuranosidase: 105155787, 105162819.
- UDP-D-galacturonate <=> Pectin. n UDP-D-galacturonate <=> n UDP + Pectin (R05191, EC 2.4.1.43). Catalysed by alpha-1,4-galacturonosyltransferase: 105155300, 105158043, 105159259, GAUT6 (105163378), 105166110, 105167506, 105168071, 105168508, GAUT3 (105169862), 105170554, GAUT10 (105172952), 105175206, 105177568, GAUT7 (105180014).
- Lactose <=> alpha-D-Glucose + D-Galactose. Lactose + H2O <=> alpha-D-Glucose + D-Galactose (R01678, EC 3.2.1.23). Catalysed by beta-galactosidase: 105169806; beta-galactosidase: BGAL17.
- UDP-alpha-D-galactose <=> alpha-D-Galactosyl-(1->3)-1D-myo-inositol. UDP-alpha-D-galactose + myo-Inositol <=> UDP + alpha-D-Galactosyl-(1->3)-1D-myo-inositol (R01192, EC 2.4.1.123). Catalysed by inositol 3-alpha-galactosyltransferase: 105156611, 105157047, GOLS1 (105163012), 105168266, 105168975, 105168976, GOLS3 (105172447).
- alpha-D-Galactosyl-(1->3)-1D-myo-inositol <=> Raffinose. alpha-D-Galactosyl-(1->3)-1D-myo-inositol + Sucrose <=> myo-Inositol + Raffinose (R02411, EC 2.4.1.82). Catalysed by raffinose synthase: 105157457, SIP2 (105159745), 105162125, 105162538, 105166452, 105166455, 105175014, 105175015, SIP1 (105177104).
- Raffinose <=> Sucrose. Raffinose + H2O <=> D-Galactose + Sucrose (R01103, EC 3.2.1.22). Catalysed by alpha-galactosidase: LOC105156146 (105156146), LOC105157383 (105157383), LOC105160175 (105160175), LOC105160803 (105160803), LOC105160805 (105160805), LOC105166991 (105166991).
- Raffinose <=> Melibiose. Raffinose + H2O <=> Melibiose + D-Fructose (R02410, EC 3.2.1.26). Catalysed by beta-fructofuranosidase: 105155876, 105160592, 105161745, 105164285, 105174036, 105174038, 105174039, 105179219, 105179272; beta-fructofuranosidase: A/N-INVC, LOC105159548, LOC105166041, LOC105168971, LOC105169717, LOC105170797, A/N-INVB, LOC105173847, A/N-INVF, LOC105180098.
- Melibiose <=> D-Glucose. Melibiose + H2O <=> D-Galactose + D-Glucose (R01101, EC 3.2.1.22). Catalysed by alpha-galactosidase: LOC105156146, LOC105157383, LOC105160175, LOC105160803, LOC105160805, LOC105166991.
- Raffinose <=> Stachyose. alpha-D-Galactosyl-(1->3)-1D-myo-inositol + Raffinose <=> myo-Inositol + Stachyose (R03418, EC 2.4.1.67). Catalysed by stachyose synthetase: STS (105163029), 105178881.
- Stachyose <=> D-Gal alpha 1->6D-Gal alpha 1->6D-Glucose. Stachyose + H2O <=> D-Gal alpha 1->6D-Gal alpha 1->6D-Glucose + D-Fructose (R03635, EC 3.2.1.26). Catalysed by beta-fructofuranosidase: 105155876, 105160592, 105161745, 105164285, 105174036, 105174038, 105174039, 105179219, 105179272; beta-fructofuranosidase: A/N-INVC, LOC105159548, LOC105166041, LOC105168971, LOC105169717, LOC105170797, A/N-INVB, LOC105173847, A/N-INVF, LOC105180098.
- D-Gal alpha 1->6D-Gal alpha 1->6D-Glucose <=> D-Galactose. D-Gal alpha 1->6D-Gal alpha 1->6D-Glucose + H2O <=> D-Galactose + Melibiose (R05549, EC 3.2.1.22). Catalysed by alpha-galactosidase: LOC105156146, LOC105157383, LOC105160175, LOC105160803, LOC105160805, LOC105166991.
- Raffinose <=> Stachyose. Stachyose + H2O <=> Raffinose + D-Galactose (R03634, EC 3.2.1.22). Catalysed by alpha-galactosidase: LOC105156146, LOC105157383, LOC105160175, LOC105160803, LOC105160805, LOC105166991.
- 1-Alkyl-2-acylglycerol <=> 1-Alkyl-2-acylglycerophosphoethanolamine. CDP-ethanolamine + 1-Alkyl-2-acylglycerol <=> CMP + 1-Alkyl-2-acylglycerophosphoethanolamine (R06364, EC 2.7.8.1). Catalysed by ethanolaminephosphotransferase: 105156445, 105161554.
- sn-Glycerol 3-phosphate <=> Glycerol. sn-Glycerol 3-phosphate + H2O <=> Glycerol + Orthophosphate (R00841, EC 3.1.3.21). Catalysed by (DL)-glycerol-3-phosphatase: GS1 (105155691).
- sn-Glycerol 3-phosphate <=> Glycerone phosphate. sn-Glycerol 3-phosphate + NAD+ <=> Glycerone phosphate + NADH + H+ (R00842, EC 1.1.1.8). Catalysed by glycerol-3-phosphate dehydrogenase (NAD+): GPDHC1 (105159848), GLY1 (105160791), 105169450, 105176298, GPDHP (105177364).
- sn-Glycerol 3-phosphate <=> Glycerol. ATP + Glycerol <=> ADP + sn-Glycerol 3-phosphate (R00847, EC 2.7.1.30). Catalysed by glycerol kinase: 105158355, NHO1 (105164867).
- sn-Glycerol 3-phosphate <=> Glycerone phosphate. sn-Glycerol 3-phosphate + FAD <=> Glycerone phosphate + FADH2 (R00848, EC 1.1.5.3). Catalysed by glycerol-3-phosphate dehydrogenase: 105166585, 105174195.
- 2-Acetyl-1-alkyl-sn-glycero-3-phosphocholine <=> 1-Organyl-2-lyso-sn-glycero-3-phosphocholine. Acetyl-CoA + 1-Organyl-2-lyso-sn-glycero-3-phosphocholine <=> CoA + 2-Acetyl-1-alkyl-sn-glycero-3-phosphocholine (R03437, EC 2.3.1.67). Catalysed by lysophosphatidylcholine acyltransferase / lyso-PAF acetyltransferase: 105159221, 105166172, 105171719; lysophospholipid acyltransferase: 105157436, 105164145.
- 1-Organyl-2-lyso-sn-glycero-3-phosphocholine <=> 1-Radyl-2-acyl-sn-glycero-3-phosphocholine. Acyl-CoA + 1-Organyl-2-lyso-sn-glycero-3-phosphocholine <=> CoA + 1-Radyl-2-acyl-sn-glycero-3-phosphocholine (R03438, EC 2.3.1.23). Catalysed by lysophosphatidylcholine acyltransferase / lyso-PAF acetyltransferase: 105159221, 105166172, 105171719.
- 1-Organyl-2-lyso-sn-glycero-3-phosphocholine <=> 1-Radyl-2-acyl-sn-glycero-3-phosphocholine. 1-Radyl-2-acyl-sn-glycero-3-phosphocholine + H2O <=> 1-Organyl-2-lyso-sn-glycero-3-phosphocholine + Carboxylate (R07387, EC 3.1.1.4). Catalysed by secretory phospholipase A2: PLA2-ALPHA; TAG lipase / steryl ester hydrolase / phospholipase A2 / LPA acyltransferase: 105159874, 105162570.
- 1,2-Diacyl-sn-glycerol <=> Phosphatidate. ATP + 1,2-Diacyl-sn-glycerol <=> ADP + Phosphatidate (R02240, EC 2.7.1.107). Catalysed by diacylglycerol kinase (ATP): 105155657, 105162668, 105162866, DGK1 (105168848), DGK2 (105176062), 105177041, 105178541.
- 1,2-Diacyl-3-beta-D-galactosyl-sn-glycerol <=> 1,2-Diacyl-sn-glycerol. UDP-alpha-D-galactose + 1,2-Diacyl-sn-glycerol <=> UDP + 1,2-Diacyl-3-beta-D-galactosyl-sn-glycerol (R02691, EC 2.4.1.46). Catalysed by 1,2-diacylglycerol 3-beta-galactosyltransferase: 105162237, MGD1 (105164881), 105166432.
- 1,2-Diacyl-sn-glycerol <=> Triacylglycerol. Phospholipid + 1,2-Diacyl-sn-glycerol <=> Lysophospholipid + Triacylglycerol (R05333, EC 2.3.1.158). Catalysed by phospholipid:diacylglycerol acyltransferase: LOC105157789 (105157789), LOC105163255 (105163255), LOC105169966 (105169966), LOC105173654 (105173654).
- 1,2-Diacyl-3-beta-D-galactosyl-sn-glycerol <=> Digalactosyl-diacylglycerol. 1,2-Diacyl-3-beta-D-galactosyl-sn-glycerol + UDP-alpha-D-galactose <=> Digalactosyl-diacylglycerol + UDP (R04469, EC 2.4.1.241). Catalysed by digalactosyldiacylglycerol synthase: DGD2 (105172127), DGD1 (105173989).
- 1,2-Diacyl-3-beta-D-galactosyl-sn-glycerol <=> 1,2-Diacyl-3-O-[beta-D-galactosyl-(1->6)-beta-D-galactosyl]-sn-glycerol. 2 1,2-Diacyl-3-beta-D-galactosyl-sn-glycerol <=> 1,2-Diacyl-3-O-[beta-D-galactosyl-(1->6)-beta-D-galactosyl]-sn-glycerol + 1,2-Diacyl-sn-glycerol (R04472, EC 2.4.1.184). Catalysed by galactolipid galactosyltransferase: SFR2 (105178861).
- (6E)-8-Hydroxygeraniol <=> (6E)-8-Oxogeranial. (6E)-8-Hydroxygeraniol + 2 NADP+ <=> (6E)-8-Oxogeranial + 2 NADPH + 2 H+ (R08499, EC 1.1.1.324). Catalysed by 8-hydroxygeraniol dehydrogenase: 105165970, 105165971, 105176369, 105176370, 105176372, 105176373, 105176374, 105178229, 105178286.
- cis-trans-Nepetalactol <=> 7-Deoxyloganetic alcohol. cis-trans-Nepetalactol + [Reduced NADPH---hemoprotein reductase] + Oxygen <=> 7-Deoxyloganetic alcohol + [Oxidized NADPH---hemoprotein reductase] + H2O (R12231, EC 1.14.14.161). Catalysed by nepetalactol monooxygenase: 105174133.
- 7-Deoxyloganetic alcohol <=> Iridotrial. 7-Deoxyloganetic alcohol + [Reduced NADPH---hemoprotein reductase] + Oxygen <=> Iridotrial + [Oxidized NADPH---hemoprotein reductase] + 2 H2O (R12253, EC 1.14.14.161). Catalysed by nepetalactol monooxygenase: 105174133.
- delta-Carotene <=> epsilon-Carotene (R07840, EC 5.5.1.18). Catalysed by lycopene epsilon-cyclase: LUT2.
- 3-(Methylthio)propanoate <=> 1,2-Dihydroxy-5-(methylthio)pent-1-en-3-one. 1,2-Dihydroxy-5-(methylthio)pent-1-en-3-one + Oxygen <=> 3-(Methylthio)propanoate + Formate + CO (R07363, EC 1.13.11.53). Catalysed by 1,2-dihydroxy-3-keto-5-methylthiopentene dioxygenase: 105158402, 105171299, 105171300.
- Phytic acid <=> 1-Diphosinositol pentakisphosphate. ATP + Phytic acid <=> ADP + 1-Diphosinositol pentakisphosphate (R05799, EC 2.7.4.24). Catalysed by inositol-hexakisphosphate/diphosphoinositol-pentakisphosphate 1-kinase: 105167762, 105177205.
- 5-PP-InsP5 <=> 1D-myo-Inositol 1,5-bis(diphosphate) 2,3,4,6-tetrakisphosphate. ATP + 5-PP-InsP5 <=> ADP + 1D-myo-Inositol 1,5-bis(diphosphate) 2,3,4,6-tetrakisphosphate (R08964, EC 2.7.4.24). Catalysed by inositol-hexakisphosphate/diphosphoinositol-pentakisphosphate 1-kinase: 105167762, 105177205.
- Pelargonidin <=> Pelargonidin 3-O-glucoside + UDP. Pelargonidin + UDP-glucose <=> Pelargonidin 3-O-glucoside + UDP (R06534, EC 2.4.1.115). Catalysed by anthocyanidin 3-O-glucosyltransferase: 105155667, 105162857.
- Lactosylceramide <=> Globotriaosylceramide. H2O + Globotriaosylceramide <=> D-Galactose + Lactosylceramide (R05961, EC 3.2.1.22). Catalysed by alpha-galactosidase: LOC105156146, LOC105157383, LOC105160175, LOC105160803, LOC105160805, LOC105166991.
- Globotriaosylceramide <=> Globoside. H2O + Globoside <=> N-Acetyl-D-galactosamine + Globotriaosylceramide (R05963, EC 3.2.1.52). Catalysed by hexosaminidase: HEXO1, HEXO3, HEXO2.
- Globoside <=> IV4-alpha-Gal-Gb4Cer. UDP-D-galactose + Globoside <=> UDP + IV4-alpha-Gal-Gb4Cer (R11376, EC 2.4.1.228). Catalysed by lactosylceramide 4-alpha-galactosyltransferase: 105161620, 105167919, 105174549, 105175636.
- NORint <=> NOR2 antigen. UDP-D-galactose + NORint <=> UDP + NOR2 antigen (R11377, EC 2.4.1.228). Catalysed by lactosylceramide 4-alpha-galactosyltransferase: 105161620, 105167919, 105174549, 105175636.
- GM2 <=> GM1. GM1 + H2O <=> GM2 + D-Galactose (R06010, EC 3.2.1.23). Catalysed by beta-galactosidase: BGAL17.
- GM3 <=> GM2. GM2 + H2O <=> GM3 + N-Acetyl-D-galactosamine (R06004, EC 3.2.1.52). Catalysed by hexosaminidase: HEXO1, HEXO3, HEXO2.
- Pectate <=> D-Galacturonate. Pectate + H2O <=> D-Galacturonate + Pectate (R01982, EC 3.2.1.15, 3.2.1.67). Catalysed by polygalacturonase: 105157084, 105157588, 105157590, 105158817, 105159012, 105162093, 105162539, 105167158, 105167159, 105167213, 105173346, 105173504, 105177336, 105178073, 110011681, 110011707; galacturan 1,4-alpha-galacturonidase: 105155410, 105156628, 105157055, 105158101, 105158680, 105163101, 105165213, 105165832, 105165841, 105167567, 105168277, 105171554, 105176039, 105176040, 105176060, 105176071, 105176078, 105176083, 105178103.
- Pectate <=> 4-(4-Deoxy-alpha-D-gluc-4-enuronosyl)-D-galacturonate. Pectate <=> 4-(4-Deoxy-alpha-D-gluc-4-enuronosyl)-D-galacturonate + Pectate (R02361, EC 4.2.2.2). Catalysed by pectate lyase: LOC105156556 (105156556), LOC105157315 (105157315), LOC105157724 (105157724), LOC105158641 (105158641), LOC105161432 (105161432), LOC105163500 (105163500), LOC105165709 (105165709), LOC105166572 (105166572), LOC105167673 (105167673), LOC105167676 (105167676), LOC105168137 (105168137), LOC105168345 (105168345), LOC105168553 (105168553), LOC105168600 (105168600), LOC105168603 (105168603), LOC105168631 (105168631), LOC105168769 (105168769), LOC105171845 (105171845), LOC105174180 (105174180), LOC105174252 (105174252), LOC105174396 (105174396), LOC105175416 (105175416), LOC105176296 (105176296), LOC105176596 (105176596), 105176604, LOC105177213 (105177213), LOC105177214 (105177214).
- Phosphatidylethanolamine <=> Phosphatidate. Phosphatidylethanolamine + H2O <=> Ethanolamine + Phosphatidate (R02051, EC 3.1.4.4). Catalysed by phospholipase D1/2: 105155913, PLDP1, 105157338, PLDEPSILON, 105158388, 105159372, 105162121, 105164160, 105164405, 105165955, 105171559, 105171745, 105172403, PLDDELTA; phospholipase D3/4: LOC105164861.
- Phosphatidylethanolamine <=> Phosphatidylserine. Phosphatidylethanolamine + L-Serine <=> Phosphatidylserine + Ethanolamine (R07376, EC 2.7.8.29). Catalysed by phosphatidylserine synthase 2: 105156339, 105160377.
- CDP-diacylglycerol <=> Phosphatidylglycerophosphate. CDP-diacylglycerol + sn-Glycerol 3-phosphate <=> CMP + Phosphatidylglycerophosphate (R01801, EC 2.7.8.5). Catalysed by CDP-diacylglycerol---glycerol-3-phosphate 3-phosphatidyltransferase: 105161122, 105166636.
- Phosphatidylglycerophosphate <=> Phosphatidylglycerol. Phosphatidylglycerophosphate + H2O <=> Phosphatidylglycerol + Orthophosphate (R02029, EC 3.1.3.27). Catalysed by phosphatidylglycerophosphatase: 105165573.
- CDP-diacylglycerol + Phosphatidylglycerol <=> Cardiolipin. Phosphatidylglycerol + CDP-diacylglycerol <=> Cardiolipin + CMP (R02030, EC 2.7.8.41). Catalysed by cardiolipin synthase (CMP-forming): CLS (105175366).
- D-Glucose 6-phosphate <=> D-Glucose. ATP + D-Glucose <=> ADP + D-Glucose 6-phosphate (R00299, EC 2.7.1.1). Catalysed by hexokinase: 105157693, 105163645, 105163668, HXK3, 105170913, 105173552, HKL3.
- D-Glucose 6-phosphate <=> D-Fructose 6-phosphate (R00771, EC 5.3.1.9). Catalysed by glucose-6-phosphate isomerase: PGI1, 105166151.
- D-Glucose 6-phosphate <=> 1D-myo-Inositol 3-phosphate (R07324, EC 5.5.1.4). Catalysed by myo-inositol-1-phosphate synthase: LOC105171179 (105171179), LOC105176482 (105176482).
- Lactosylceramide <=> Glucosylceramide. Lactosylceramide + H2O <=> Glucosylceramide + D-Galactose (R03355, EC 3.2.1.23). Catalysed by beta-galactosidase: 105169806; beta-galactosidase: BGAL17.
- Lactosylceramide sulfate <=> Gangliotriaosylceramide-II3 sulfate. Gangliotriaosylceramide-II3 sulfate + H2O <=> Lactosylceramide sulfate + N-Acetyl-D-galactosamine (R12963, EC 3.2.1.52). Catalysed by hexosaminidase: HEXO1, HEXO3, HEXO2.
- Glutathione <=> Cys-Gly. Glutathione + H2O <=> Cys-Gly + L-Glutamate (R00494, EC 3.4.19.13). Catalysed by gamma-glutamyltranspeptidase / glutathione hydrolase / leukotriene-C4 hydrolase: 105157387, 105157388, 105171242, 105173574.
- Cys-Gly <=> Glycine + L-Cysteine. Cys-Gly + H2O <=> L-Cysteine + Glycine (R00899, EC 3.4.11.1, 3.4.11.2). Catalysed by leucyl aminopeptidase: LOC105162933 (105162933), LOC105166347 (105166347); aminopeptidase N: 105158003.
- Glutathione <=> (5-L-Glutamyl)-L-amino acid. Glutathione + L-Amino acid <=> Cys-Gly + (5-L-Glutamyl)-L-amino acid (R01262, EC 2.3.2.2). Catalysed by gamma-glutamyltranspeptidase / glutathione hydrolase / leukotriene-C4 hydrolase: 105157387, 105157388, 105171242, 105173574.
- (5-L-Glutamyl)-L-amino acid <=> 5-Oxoproline. (5-L-Glutamyl)-L-amino acid <=> 5-Oxoproline + L-Amino acid (R03749, EC 4.3.2.9). Catalysed by gamma-glutamylcyclotransferase, plant: 105159476, 105160644, 105164943.
- Glutathione <=> R-S-Glutathione. RX + Glutathione <=> Halide + R-S-Glutathione (R03522, EC 2.5.1.18). Catalysed by glutathione S-transferase: GSTT1 (105157715), 105157733, 105157740, 105161129, 105161624, 105163148, 105163149, 105163151, 105163152, 105163155, 105164106, 105165235, 105165500, 105165501, 105165502, 105165831, 105168164, 105168166, 105168264, 105168563, 105168639, 105171780, 105172788, 105174376, 105174378, 105174379, 105175969, 105175982, GSTF12 (105176045), 105176888, 105176889, 105176890, 105176892, 105176893, 105177062, 105177072, 110012305, 110012425; glutathione dehydrogenase/transferase: 105171922, DHAR3.
- R-S-Glutathione <=> R-S-Cysteinylglycine. R-S-Glutathione + H2O <=> R-S-Cysteinylglycine + L-Glutamate (R03916, EC 2.3.2.2). Catalysed by gamma-glutamyltranspeptidase / glutathione hydrolase / leukotriene-C4 hydrolase: 105157387, 105157388, 105171242, 105173574.
- R-S-Cysteinylglycine <=> S-Substituted L-cysteine. R-S-Cysteinylglycine + H2O <=> S-Substituted L-cysteine + Glycine (R04951, EC 3.4.11.1, 3.4.11.2). Catalysed by leucyl aminopeptidase: LOC105162933, LOC105166347; aminopeptidase N: 105158003.
- Glutathione disulfide <=> Glutathione. 2 Glutathione + NADP+ <=> Glutathione disulfide + NADPH + H+ (R00115, EC 1.8.1.7). Catalysed by glutathione reductase (NADPH): LOC105158649 (105158649), GR (105163374).
- Glutathione disulfide <=> Glutathione. Hydrogen peroxide + 2 Glutathione <=> Glutathione disulfide + 2 H2O (R00274, EC 1.11.1.9). Catalysed by glutathione peroxidase: 105157750, 105157765, GPX2 (105164034), GPX6 (105164101), 105164488.
- Glutathione disulfide <=> Glutathione. 2 Glutathione + ROOH <=> Glutathione disulfide + H2O + ROH (R12578, EC 1.11.1.27). Catalysed by peroxiredoxin 6: PER1.
- Paragloboside <=> IV4Gala-nLc4-Cer. UDP-D-galactose + Paragloboside <=> UDP + IV4Gala-nLc4-Cer (R11375, EC 2.4.1.228). Catalysed by lactosylceramide 4-alpha-galactosyltransferase: 105161620, 105167919, 105174549, 105175636.
- Dolichyl diphosphate <=> Dolichyl phosphate. Dolichyl diphosphate + H2O <=> Dolichyl phosphate + Orthophosphate (R01004, EC 3.6.1.43). Catalysed by dolichyldiphosphatase: LPPGAMMA (105161398), LOC105174331 (105174331).
- Peptide <=> L-Proline. Peptide + H2O <=> L-Proline + Peptide (R00135, EC 3.4.11.5). Catalysed by proline iminopeptidase: PIP (105169332).
- Pyridoxal <=> Pyridoxal phosphate. Pyridoxal phosphate + H2O <=> Pyridoxal + Orthophosphate (R00173, EC 3.1.3.74). Catalysed by pyridoxal phosphate phosphatase PHOSPHO2: 105157728, 105173597.
- P1,P3-Bis(5'-adenosyl) triphosphate <=> ADP. P1,P3-Bis(5'-adenosyl) triphosphate + H2O <=> ADP + AMP (R00187, EC 3.6.1.29). Catalysed by bis(5'-adenosyl)-triphosphatase: FHIT (105170481).
- L-Asparagine <=> L-Aspartate. L-Asparagine + H2O <=> L-Aspartate + Ammonia (R00485, EC 3.5.1.1). Catalysed by L-asparaginase / beta-aspartyl-peptidase: ASPGB1 (105159151), ASPGA1 (105168507).
- Formamide <=> Ammonia. Formamide + H2O <=> Formate + Ammonia (R00524, EC 3.5.1.49). Catalysed by formamidase: 105158600.
- L-Asparagine <=> L-Aspartate. ATP + L-Aspartate + L-Glutamine + H2O <=> AMP + Diphosphate + L-Asparagine + L-Glutamate (R00578, EC 6.3.5.4). Catalysed by asparagine synthase (glutamine-hydrolysing): 105163945, 105176463.
- ITP <=> IDP. ITP + H2O <=> IDP + Orthophosphate (R00719, EC 3.6.1.5). Catalysed by apyrase: 105159965; apyrase: 105170629, 105175913.

This pathway is Metabolic pathways - Sesamum indicum (sesame).
KEGG pathway sind01100
